AGORA2 Escherichia coli B7A: Bile acid metabolism
Organism: Escherichia coli B7A
6 reactions and 3 genes.

- Cholate + NAD+ ⇌ 3alpha,12alpha-Dihydroxy-7-oxo-5beta-cholanate + H+ + NADH in the cytosol. 7-alpha-hydroxysteroid dehydrogenase, no gene assigned.
- Cholate [periplasm] + NAD+ [cytosol] ⇌ 3alpha,12alpha-Dihydroxy-7-oxo-5beta-cholanate [periplasm] + H+ [cytosol] + NADH [cytosol]. 7-alpha hydroxysteroid dehydrogenase, NAD+ dependent, cholate specific, periplasmatic, no gene assigned.
- chenodeoxycholate [periplasm] + NAD+ [cytosol] ⇌ 7-Dehydrochenodeoxycholate [periplasm] + H+ [cytosol] + NADH [cytosol]. 7-alpha hydroxysteroid dehydrogenase, NAD+ dependent, chenodeoxycholate specific, periplasmatic, no gene assigned.
- Glycodeoxycholic Acid + H2O → deoxycholic acid + Glycine + H+ in the periplasm. Glycodeoxycholate hydrolysis by bile salt hydrolase (EC 3.5.1.24), periplasmatic, no gene assigned.
- 3alpha,7alpha,12alpha,24-Tetrahydroxy-5beta-cholestanoyl-CoA + NAD+ ⇌ 3alpha,7alpha,12alpha-trihydroxy-24-oxo-5beta-cholestan-26-oyl-CoA(4-) + H+ + NADH in the cytosol. rxn03289, encoded by L960_RS03630 or L960_RS23250 or L960_RS14930.
- H2O + Taurodeoxycholic acid → deoxycholic acid + Taurine in the periplasm. Taurodeoxycholate hydrolysis by bile salt hydrolase (EC 3.5.1.24), periplasmatic, no gene assigned.

Genes: L960_RS03630, L960_RS23250, L960_RS14930